Automatically generated model for Zebrafish-Muscle-dko - Zebrafish-Muscle-dko (SimonLammmm/ad-pd-retinoid): Glutamate metabolism
Organism: an organism or community that the file does not name
8 reactions.
The model file names no subsystems; reactions are grouped by the subsystem or pathway that their identifiers have in BiGG, VMH, KEGG or MetaCyc, so a group may be only a fragment of its pathway.

reaction | equation | compartment | EC | gene rule | PMID
GLUNm: L-Glutamine amidohydrolase [mitochondria] | H2O + L-Glutamine => Ammonia + L-Glutamate | mitochondrial matrix | 3.5.1.2 | - | -
GLUDym: L-Glutamate:NADP+ oxidoreductase (deaminating) [mitochondria] | H2O + Nicotinamide adenine dinucleotide phosphate + L-Glutamate => Nicotinamide adenine dinucleotide phosphate - reduced + Ammonia + 2-Oxoglutarate + H+ | mitochondrial matrix | 1.4.1.3 | - | -
ABTArm: 4-aminobutanoate:2-oxoglutarate aminotransferase [mitochondria] | 2-Oxoglutarate + 4-Aminobutanoate <=> L-Glutamate + Succinic semialdehyde | mitochondrial matrix | 2.6.1.19 | - | -
SSALxm: Succinate-semialdehyde:NAD+ oxidoreductase [mitochondria] | H2O + Nicotinamide adenine dinucleotide + Succinic semialdehyde => Nicotinamide adenine dinucleotide - reduced + Succinate + H+ | mitochondrial matrix | 1.2.1.24 | - | -
P5CDm: (S)-1-pyrroline-5-carboxylate:NAD+ oxidoreductase [mitochondria] | 2 H2O + Nicotinamide adenine dinucleotide + 1-Pyrroline-5-carboxylate => Nicotinamide adenine dinucleotide - reduced + L-Glutamate + H+ | mitochondrial matrix | 1.5.1.12 | - | -
GLNS: L-Glutamate:ammonia ligase (ADP-forming) [cytosol] | ATP + Ammonia + L-Glutamate => ADP + Phosphate + L-Glutamine | cytoplasm | 6.3.1.2 | - | -
GLUN: L-Glutamine amidohydrolase [cytosol] | H2O + L-Glutamine => Ammonia + L-Glutamate | cytoplasm | 6.3.5.5, 6.3.5.4 | - | -
GLUDC: L-glutamate 1-carboxy-lyase (4-aminobutanoate-forming) [plasma membrane] | L-Glutamate + proton => CO2 + 4-Aminobutanoate | cytoplasm | 4.1.1.15 | - | -